1637505.0 (lanl/friendlyNets): Lysine biosynthesis
Organism: Carnobacterium sp. N15.MGS-251
14 reactions and 9 genes.
The model file names no subsystems; reactions are grouped by the subsystem or pathway that their identifiers have in BiGG, VMH, KEGG or MetaCyc, so a group may be only a fragment of its pathway.

reaction | equation | compartment | EC | gene rule | PMID
rxn01973_c0: N-Succinyl-LL-2,6-diaminoheptanedioate amidohydrolase | N-Succinyl-L-2,6-diaminopimelate + H2O <=> Succinate + LL-2,6-Diaminopimelate | cytosol | 3.5.1.18 | WP_058919664.1 or WP_058920054.1 | -
rxn01972_c0: N6-Acetyl-LL-2,6-diaminoheptanedioate amidohydrolase | N-acetyl-LL-2,6-diaminopimelate + H2O <=> LL-2,6-Diaminopimelate + Acetate | cytosol | 3.5.1.47 | WP_058918794.1 | -
rxn01974_c0: LL-2,6-Diaminoheptanedioate 2-epimerase | LL-2,6-Diaminopimelate => meso-2,6-Diaminopimelate | cytosol | 5.1.1.7 | - | -
rxn02011_c0: UDP-N-acetylmuramoyl-L-alanyl-D-glutamate:(L)-meso-2,6-diaminoheptanedioate gamma-ligase (ADP-forming) | meso-2,6-Diaminopimelate + UDP-N-acetylmuramoyl-L-alanyl-D-glutamate + ATP => ADP + Phosphate + H+ + UDP-N-acetylmuramoyl-L-alanyl-D-gamma-glutamyl-meso-2-6-diaminopimelate | cytosol | 6.3.2.13 | WP_058918189.1 | -
rxn03164_c0: UDP-N-acetylmuramoyl-L-alanyl-D-glutamyl-meso-2,6-diaminoheptanedioate:D-alanyl-D-alanine ligase(ADP-forming) | ATP + Ala-Ala + UDP-N-acetylmuramoyl-L-alanyl-D-gamma-glutamyl-meso-2-6-diaminopimelate => ADP + Phosphate + H+ + UDP-N-acetylmuramoyl-L-alanyl-D-glutamyl-6-carboxy-L-lysyl-D-alanyl- D-alanine | cytosol | 6.3.2.10, 6.3.2.15 | WP_058919792.1 | -
rxn01991_c0: meso-2,6-diaminoheptanedioate:NADP+ oxidoreductase (deaminating) | H2O + NADP + meso-2,6-Diaminopimelate <=> L-2-Amino-6-oxopimelate + NADPH + NH3 + H+ | cytosol | 1.4.1.16 | WP_058918596.1 | -
rxn03012_c0: rxn03012 | L-2-Amino-6-oxopimelate => H2O + H+ + tetrahydrodipicolinate | cytosol | 3.5.99.- | - | -
rxn02929_c0: 2,3,4,5-Tetrahydrodipicolinate:NADP+ oxidoreductase | tetrahydrodipicolinate + NADP <=> NADPH + H+ + Dihydrodipicolinate | cytosol | 1.3.1.26 | WP_058920198.1 | -
rxn39452_c0: 2,3,4,5-tetrahydrodipicolinate:NADP+ 4-oxidoreductase | H2O + NADP + tetrahydrodipicolinate <=> NADPH + H+ + (2S,4S)-4-Hydroxy-2,3,4,5-tetrahydrodipicolinate | cytosol | - | WP_058920198.1 | -
rxn40037_c0: L-aspartate-4-semialdehyde hydro-lyase [adding pyruvate and cyclizing; (2S,4S)-4-hydroxy-2,3,4,5-tetrahydrodipicolinate-forming] | Pyruvate + L-Aspartate4-semialdehyde <=> (2S,4S)-4-Hydroxy-2,3,4,5-tetrahydrodipicolinate + H2O + H+ | cytosol | 4.3.3.7 | WP_058918300.1 | -
rxn39451_c0: 2,3,4,5-tetrahydrodipicolinate:NAD+ 4-oxidoreductase | H2O + NAD + tetrahydrodipicolinate <=> NADH + H+ + (2S,4S)-4-Hydroxy-2,3,4,5-tetrahydrodipicolinate | cytosol | 1.17.1.8 | WP_058920198.1 | -
rxn03030_c0: Acetyl-CoA:L-2,3,4,5-tetrahydrodipicolinate N2-acetyltransferase | H2O + Acetyl-CoA + tetrahydrodipicolinate => CoA + L-2-Acetamido-6-oxopimelate | cytosol | 2.3.1.89 | - | -
rxn03086_c0: Acetyl-L,L-diaminopimelate aminotransferase | L-2-Acetamido-6-oxopimelate + L-Glutamate => 2-Oxoglutarate + N-acetyl-LL-2,6-diaminopimelate | cytosol | 2.6.1.- | - | -
rxn00313_c0: meso-2,6-diaminoheptanedioate carboxy-lyase (L-lysine-forming) | H+ + meso-2,6-Diaminopimelate => L-Lysine + CO2 | cytosol | 4.1.1.20 | WP_058918368.1 | -